One subsystem of Path2Models BMID000000142717, a genome-scale metabolic model of Pseudomonas aeruginosa NCGM2.S1: 2 reactions and 3 genes.
The model assigns no subsystems; reactions are grouped by the KEGG pathway of their KEGG reaction, so a group may be only a fragment of its pathway. Arrows are two-way because the pipeline did not curate directions.

- H2O + penicillin ⇌ 6-aminopenicillanic acid zwitterion + fatty acid anion in the intracellular. Penicillin amidohydrolase (EC 3.5.1.11), encoded by NCGM2_0305 or NCGM2_2811.
- H2O + penicillin ⇌ penicilloic acid in the intracellular. Penicillin hydrolase (EC 3.5.2.6), encoded by NCGM2_5310.

Genes: NCGM2_0305, NCGM2_2811, NCGM2_5310

Subsystem: Penicillin and cephalosporin biosynthesis